A KEGG organism pathway
Organism: Cyanobacterium aponinum (Prokaryotes > Bacteria > Cyanobacteriota > Cyanobacterium)
The steps and any description are KEGG's general ones. This genome's genes are matched to them by orthology.

Reaction sequence 1
1. Pyruvate => (S)-2-Acetolactate. (S)-2-Acetolactate + CO2 <=> 2 Pyruvate (R00226, EC 2.2.1.6). Catalysed by acetolactate synthase I/II/III large subunit: Cyan10605_0112, Cyan10605_2767; acetolactate synthase I/III small subunit: Cyan10605_1289.
2. (S)-2-Acetolactate <=> 3-Hydroxy-3-methyl-2-oxobutanoic acid (R05071, EC 1.1.1.86). Catalysed by ketol-acid reductoisomerase: Cyan10605_3187.
3. 3-Hydroxy-3-methyl-2-oxobutanoic acid => (R)-2,3-Dihydroxy-3-methylbutanoate. (R)-2,3-Dihydroxy-3-methylbutanoate + NADP+ <=> 3-Hydroxy-3-methyl-2-oxobutanoic acid + NADPH + H+ (R04440, EC 1.1.1.86). Catalysed by ketol-acid reductoisomerase: Cyan10605_3187.
- Alternative to steps 2-3: (S)-2-Acetolactate => (R)-2,3-Dihydroxy-3-methylbutanoate. (R)-2,3-Dihydroxy-3-methylbutanoate + NADP+ <=> (S)-2-Acetolactate + NADPH + H+ (R04439, EC 1.1.1.86). Catalysed by ketol-acid reductoisomerase: Cyan10605_3187.
4. (R)-2,3-Dihydroxy-3-methylbutanoate => 3-Methyl-2-oxobutanoic acid. (R)-2,3-Dihydroxy-3-methylbutanoate <=> 3-Methyl-2-oxobutanoic acid + H2O (R04441, EC 4.2.1.9). Catalysed by dihydroxy-acid dehydratase: Cyan10605_2961.
5. 3-Methyl-2-oxobutanoic acid <=> L-Valine. L-Valine + 2-Oxoglutarate <=> 3-Methyl-2-oxobutanoic acid + L-Glutamate (R01214, EC 2.6.1.42). Catalysed by branched-chain amino acid aminotransferase: Cyan10605_1258.
6. New starting compound: 2-Oxobutanoate => (S)-2-Aceto-2-hydroxybutanoate. Pyruvate + 2-Oxobutanoate <=> (S)-2-Aceto-2-hydroxybutanoate + CO2 (R08648, EC 2.2.1.6). Catalysed by acetolactate synthase I/II/III large subunit: Cyan10605_0112, Cyan10605_2767; acetolactate synthase I/III small subunit: Cyan10605_1289.
7. (S)-2-Aceto-2-hydroxybutanoate <=> (R)-3-Hydroxy-3-methyl-2-oxopentanoate (R05069, EC 1.1.1.86). Catalysed by ketol-acid reductoisomerase: Cyan10605_3187.
8. (R)-3-Hydroxy-3-methyl-2-oxopentanoate => (R)-2,3-Dihydroxy-3-methylpentanoate. (R)-2,3-Dihydroxy-3-methylpentanoate + NADP+ <=> (R)-3-Hydroxy-3-methyl-2-oxopentanoate + NADPH + H+ (R05068, EC 1.1.1.86). Catalysed by ketol-acid reductoisomerase: Cyan10605_3187.
9. (R)-2,3-Dihydroxy-3-methylpentanoate => (S)-3-Methyl-2-oxopentanoic acid. (R)-2,3-Dihydroxy-3-methylpentanoate <=> (S)-3-Methyl-2-oxopentanoic acid + H2O (R05070, EC 4.2.1.9). Catalysed by dihydroxy-acid dehydratase: Cyan10605_2961.
10. (S)-3-Methyl-2-oxopentanoic acid <=> L-Isoleucine. L-Isoleucine + 2-Oxoglutarate <=> (S)-3-Methyl-2-oxopentanoic acid + L-Glutamate (R02199, EC 2.6.1.42). Catalysed by branched-chain amino acid aminotransferase: Cyan10605_1258.

Reaction sequence 2
1. Oxaloacetate + Acetyl-CoA => Citrate. Citrate + CoA <=> Acetyl-CoA + H2O + Oxaloacetate (R00351, EC 2.3.3.1, 2.3.3.5). Catalysed by citrate synthase: Cyan10605_0126.
2. Citrate => Isocitrate. Citrate <=> cis-Aconitate + H2O (R01325, EC 4.2.1.3). Catalysed by aconitate hydratase 2 / 2-methylisocitrate dehydratase: Cyan10605_1642. Then: Isocitrate <=> cis-Aconitate + H2O (R01900, EC 4.2.1.3). Catalysed by aconitate hydratase 2 / 2-methylisocitrate dehydratase: Cyan10605_1642. Alternatively: Citrate <=> Isocitrate (R01324, EC 4.2.1.3). Catalysed by aconitate hydratase 2 / 2-methylisocitrate dehydratase: Cyan10605_1642.
3. Isocitrate => 2-Oxoglutarate. Isocitrate + NADP+ <=> Oxalosuccinate + NADPH + H+ (R01899, EC 1.1.1.42). Catalysed by isocitrate dehydrogenase: Cyan10605_1881. Then: Oxalosuccinate <=> 2-Oxoglutarate + CO2 (R00268, EC 1.1.1.42). Catalysed by isocitrate dehydrogenase: Cyan10605_1881. Alternatively: Isocitrate + NADP+ <=> 2-Oxoglutarate + CO2 + NADPH + H+ (R00267, EC 1.1.1.42). Catalysed by isocitrate dehydrogenase: Cyan10605_1881.

Reaction sequence 3
1. L-Glutamate => N-Acetyl-L-glutamate. Acetyl-CoA + L-Glutamate <=> CoA + N-Acetyl-L-glutamate (R00259, EC 2.3.1.1). Catalysed by glutamate N-acetyltransferase / amino-acid N-acetyltransferase: Cyan10605_1158.
2. N-Acetyl-L-glutamate => N-Acetyl-L-glutamate 5-phosphate. ATP + N-Acetyl-L-glutamate <=> ADP + N-Acetyl-L-glutamate 5-phosphate (R02649, EC 2.7.2.8). Catalysed by acetylglutamate kinase: Cyan10605_2061.
3. N-Acetyl-L-glutamate 5-phosphate => N-Acetyl-L-glutamate 5-semialdehyde. N-Acetyl-L-glutamate 5-semialdehyde + Orthophosphate + NADP+ <=> N-Acetyl-L-glutamate 5-phosphate + NADPH + H+ (R03443, EC 1.2.1.38). Catalysed by N-acetyl-gamma-glutamyl-phosphate reductase: Cyan10605_0464.
4. N-Acetyl-L-glutamate 5-semialdehyde => N-Acetylornithine. N-Acetylornithine + 2-Oxoglutarate <=> N-Acetyl-L-glutamate 5-semialdehyde + L-Glutamate (R02283, EC 2.6.1.11). Catalysed by acetylornithine/N-succinyldiaminopimelate aminotransferase: Cyan10605_3070.
5. N-Acetylornithine => L-Ornithine. N-Acetylornithine + L-Glutamate <=> L-Ornithine + N-Acetyl-L-glutamate (R02282, EC 2.3.1.35). Catalysed by glutamate N-acetyltransferase / amino-acid N-acetyltransferase: Cyan10605_1158.

Reaction sequence 4
1. 3-Methyl-2-oxobutanoic acid + Acetyl-CoA => alpha-Isopropylmalate. alpha-Isopropylmalate + CoA <=> Acetyl-CoA + 3-Methyl-2-oxobutanoic acid + H2O (R01213, EC 2.3.3.13). Catalysed by 2-isopropylmalate synthase: Cyan10605_1678, Cyan10605_2635.
2. alpha-Isopropylmalate => (2R,3S)-3-Isopropylmalate. alpha-Isopropylmalate <=> 2-Isopropylmaleate + H2O (R03968, EC 4.2.1.33). Catalysed by 3-isopropylmalate/(R)-2-methylmalate dehydratase large subunit: Cyan10605_2935; 3-isopropylmalate/(R)-2-methylmalate dehydratase small subunit: Cyan10605_2263. Then: (2R,3S)-3-Isopropylmalate <=> 2-Isopropylmaleate + H2O (R04001, EC 4.2.1.33). Catalysed by 3-isopropylmalate/(R)-2-methylmalate dehydratase large subunit: Cyan10605_2935; 3-isopropylmalate/(R)-2-methylmalate dehydratase small subunit: Cyan10605_2263.
3. (2R,3S)-3-Isopropylmalate => 4-Methyl-2-oxopentanoate. (2R,3S)-3-Isopropylmalate + NAD+ <=> (2S)-2-Isopropyl-3-oxosuccinate + NADH + H+ (R04426, EC 1.1.1.85). Catalysed by 3-isopropylmalate dehydrogenase: Cyan10605_2610. Then: 4-Methyl-2-oxopentanoate + CO2 <=> (2S)-2-Isopropyl-3-oxosuccinate (R01652). Non-enzymatic.

Reaction sequence 5 (genes listed for only part of it)
1. L-Aspartate => 4-Phospho-L-aspartate. ATP + L-Aspartate <=> ADP + 4-Phospho-L-aspartate (R00480, EC 2.7.2.4). Catalysed by aspartate kinase: Cyan10605_2110.
2. 4-Phospho-L-aspartate => L-Aspartate 4-semialdehyde. L-Aspartate 4-semialdehyde + Orthophosphate + NADP+ <=> 4-Phospho-L-aspartate + NADPH + H+ (R02291, EC 1.2.1.11). Catalysed by aspartate-semialdehyde dehydrogenase: Cyan10605_0019.
3. L-Aspartate 4-semialdehyde => L-2,4-Diaminobutanoate. L-Glutamate + L-Aspartate 4-semialdehyde <=> 2-Oxoglutarate + L-2,4-Diaminobutanoate (R06977, EC 2.6.1.76). Catalysed by diaminobutyrate-2-oxoglutarate transaminase: Cyan10605_1290.
4. L-2,4-Diaminobutanoate => N(gamma)-Acetyldiaminobutyrate. Reaction R06978. No gene is listed for this step.
5. N(gamma)-Acetyldiaminobutyrate => Ectoine. Reaction R06979. No gene is listed for this step.

Reaction sequence 6 (genes listed for only part of it)
1. Pyruvate => (R)-2-Methylmalate. Reaction R07399. No gene is listed for this step.
2. (R)-2-Methylmalate => 2-Methylmaleate. (R)-2-Methylmalate <=> 2-Methylmaleate + H2O (R03896, EC 4.2.1.35). Catalysed by 3-isopropylmalate/(R)-2-methylmalate dehydratase large subunit: Cyan10605_2935; 3-isopropylmalate/(R)-2-methylmalate dehydratase small subunit: Cyan10605_2263.
3. 2-Methylmaleate => D-erythro-3-Methylmalate. 2-Methylmaleate + H2O <=> D-erythro-3-Methylmalate (R03898, EC 4.2.1.35). Catalysed by 3-isopropylmalate/(R)-2-methylmalate dehydratase large subunit: Cyan10605_2935; 3-isopropylmalate/(R)-2-methylmalate dehydratase small subunit: Cyan10605_2263.
4. D-erythro-3-Methylmalate => 2-Oxobutanoate. 2-Oxobutanoate + CO2 + NADH + H+ <=> D-erythro-3-Methylmalate + NAD+ (R00994, EC 1.1.1.85). Catalysed by 3-isopropylmalate dehydrogenase: Cyan10605_2610.

Further reactions
- Links 2-Oxoglutarate + L-Phenylalanine and L-Glutamate + Phenylpyruvate. L-Phenylalanine + 2-Oxoglutarate <=> Phenylpyruvate + L-Glutamate (R00694, EC 2.6.1.1). Catalysed by aspartate aminotransferase: Cyan10605_2267.
- Links 2-Oxoglutarate + L-Tyrosine and L-Glutamate + 3-(4-Hydroxyphenyl)pyruvate. L-Tyrosine + 2-Oxoglutarate <=> 3-(4-Hydroxyphenyl)pyruvate + L-Glutamate (R00734, EC 2.6.1.1). Catalysed by aspartate aminotransferase: Cyan10605_2267.
- 2-Oxoglutarate => Succinyl-CoA. 2-Oxoglutarate + CoA + NAD+ <=> Succinyl-CoA + CO2 + NADH + H+ (R08549, EC 1.2.1.105). Catalysed by dihydrolipoyl dehydrogenase: Cyan10605_1726.
- 2-Oxoadipate => Glutaryl-CoA. 2-Oxoadipate + CoA + NAD+ <=> Glutaryl-CoA + CO2 + NADH + H+ (R01933, EC 1.2.1.-). Catalysed by dihydrolipoyl dehydrogenase: Cyan10605_1726.
- Pyruvate => Acetyl-CoA. Pyruvate + CoA + NAD+ <=> Acetyl-CoA + CO2 + NADH + H+ (R00209, EC 1.2.1.104). Catalysed by pyruvate dehydrogenase E1 component subunit alpha: Cyan10605_1421; pyruvate dehydrogenase E1 component subunit beta: Cyan10605_2734; dihydrolipoyl dehydrogenase: Cyan10605_1726; pyruvate dehydrogenase E2 component (dihydrolipoyllysine-residue acetyltransferase): Cyan10605_3401.
- 3-Methyl-2-oxobutanoic acid => 2-Methylpropanoyl-CoA. 3-Methyl-2-oxobutanoic acid + CoA + NAD+ <=> 2-Methylpropanoyl-CoA + CO2 + NADH + H+ (R01210, EC 1.2.1.25). Catalysed by dihydrolipoyl dehydrogenase: Cyan10605_1726.
- 2-Oxobutanoate <=> (S)-2-Aminobutanoate. (S)-2-Aminobutanoate + 2-Oxoglutarate <=> 2-Oxobutanoate + L-Glutamate (R10991, EC 2.6.1.42). Catalysed by branched-chain amino acid aminotransferase: Cyan10605_1258.
- (S)-3-Methyl-2-oxopentanoic acid => (S)-2-Methylbutanoyl-CoA. (S)-3-Methyl-2-oxopentanoic acid + CoA + NAD+ <=> (S)-2-Methylbutanoyl-CoA + CO2 + NADH + H+ (R03171, EC 1.2.1.25). Catalysed by dihydrolipoyl dehydrogenase: Cyan10605_1726.
- Oxaloacetate <=> L-Aspartate. L-Aspartate + 2-Oxoglutarate <=> Oxaloacetate + L-Glutamate (R00355, EC 2.6.1.1). Catalysed by aspartate aminotransferase: Cyan10605_2267.
- alpha-Isopropylmalate => (2R,3S)-3-Isopropylmalate. (2R,3S)-3-Isopropylmalate <=> alpha-Isopropylmalate (R10170, EC 4.2.1.33). Catalysed by 3-isopropylmalate/(R)-2-methylmalate dehydratase large subunit: Cyan10605_2935; 3-isopropylmalate/(R)-2-methylmalate dehydratase small subunit: Cyan10605_2263.
- (2R,3S)-3-Isopropylmalate => 4-Methyl-2-oxopentanoate. (2R,3S)-3-Isopropylmalate + NAD+ <=> 4-Methyl-2-oxopentanoate + CO2 + NADH + H+ (R10052, EC 1.1.1.85). Catalysed by 3-isopropylmalate dehydrogenase: Cyan10605_2610.
- 4-Methyl-2-oxopentanoate <=> L-Leucine. L-Leucine + 2-Oxoglutarate <=> 4-Methyl-2-oxopentanoate + L-Glutamate (R01090, EC 2.6.1.42). Catalysed by branched-chain amino acid aminotransferase: Cyan10605_1258.
- 4-Methyl-2-oxopentanoate => 3-Methylbutanoyl-CoA. 4-Methyl-2-oxopentanoate + CoA + NAD+ <=> 3-Methylbutanoyl-CoA + CO2 + NADH + H+ (R01651, EC 1.2.1.25). Catalysed by dihydrolipoyl dehydrogenase: Cyan10605_1726.
- 2-(2'-Methylthio)ethylmalic acid <=> 3-(2'-Methylthio)ethylmalic acid (R08620, EC 4.2.1.170). Catalysed by 3-isopropylmalate/(R)-2-methylmalate dehydratase large subunit: Cyan10605_2935.
- Links 2-Oxo-5-methylthiopentanoic acid and Homomethionine. 2-Oxo-5-methylthiopentanoic acid + L-Amino acid <=> Homomethionine + 2-Oxo acid (R08622, EC 2.6.1.-). Catalysed by branched-chain amino acid aminotransferase: Cyan10605_1258.
- 2-(3'-Methylthio)propylmalic acid <=> 3-(3'-Methylthio)propylmalic acid (R08624, EC 4.2.1.170). Catalysed by 3-isopropylmalate/(R)-2-methylmalate dehydratase large subunit: Cyan10605_2935.
- Links 2-Oxo-6-methylthiohexanoic acid and Dihomomethionine. 2-Oxo-6-methylthiohexanoic acid + L-Amino acid <=> Dihomomethionine + 2-Oxo acid (R08626, EC 2.6.1.-). Catalysed by branched-chain amino acid aminotransferase: Cyan10605_1258.
- 2-(4'-Methylthio)butylmalic acid <=> 3-(4'-Methylthio)butylmalic acid (R08628, EC 4.2.1.170). Catalysed by 3-isopropylmalate/(R)-2-methylmalate dehydratase large subunit: Cyan10605_2935.
- 2-(5'-Methylthio)pentylmalic acid <=> 3-(5'-Methylthio)pentylmalic acid (R08634, EC 4.2.1.170). Catalysed by 3-isopropylmalate/(R)-2-methylmalate dehydratase large subunit: Cyan10605_2935.
- 2-(6'-Methylthio)hexylmalic acid <=> 3-(6'-Methylthio)hexylmalic acid (R08641, EC 4.2.1.170). Catalysed by 3-isopropylmalate/(R)-2-methylmalate dehydratase large subunit: Cyan10605_2935.
- 2-(7'-Methylthio)heptylmalic acid <=> 3-(7'-Methylthio)heptylmalic acid (R08645, EC 4.2.1.170). Catalysed by 3-isopropylmalate/(R)-2-methylmalate dehydratase large subunit: Cyan10605_2935.

This pathway is 2-Oxocarboxylic acid metabolism - Cyanobacterium aponinum.
KEGG pathway can01210
Class: Pathway map

Modules complete in this genome
- Valine/isoleucine biosynthesis, pyruvate => valine / 2-oxobutanoate => isoleucine (M00019)
- Ornithine biosynthesis, glutamate => ornithine (M00028)
- Citrate cycle, first carbon oxidation, oxaloacetate => 2-oxoglutarate (M00010)
- Leucine biosynthesis, 2-oxoisovalerate => 2-oxoisocaproate (M00432)
- Pyruvate oxidation, pyruvate => acetyl-CoA (M00307)
